One subsystem of Lactobacillus helveticus CIRM-BIA 951 (Tjmoutinho/Lactobacillus), a genome-scale metabolic model of Lactobacillus helveticus: 4 reactions and 3 genes.
The model file names no subsystems; reactions are grouped by the subsystem or pathway that their identifiers have in BiGG, VMH, KEGG or MetaCyc, so a group may be only a fragment of its pathway.

- H2O + H+ + Cyromazine <-> NH3 + N-Cyclopropylammeline in the cytosol. rxn04779 (EC 3.5.4.-), encoded by 1226334_._3_._peg_._549.
- H2O + H+ + N-Cyclopropylammeline <-> NH3 + N-Cyclopropylammelide in the cytosol. rxn04780 (EC 3.5.4.-), encoded by 1226334_._3_._peg_._549.
- H2O + H+ + N-Cyclopropylammelide <-> Cyanuric acid + Cyclopropylamine in the cytosol. rxn04781 (EC 3.5.4.-), encoded by 1226334_._3_._peg_._549.
- H2O + Biuret <-> NH3 + Allophanate in the cytosol. biuret amidohydrolase (EC 3.5.1.84), encoded by 1226334_._3_._peg_._1196 or 1226334_._3_._peg_._224.

Subsystem: Atrazine degradation